A KEGG organism pathway
Organism: Agrobacterium salinitolerans (Prokaryotes > Bacteria > Alphaproteobacteria > Agrobacterium)
Projected from a reference pathway through KEGG orthologs, so not all of it need apply to this organism.
Only part of this genome's gene assignments is listed here. (part 2 of 2)

[Further reactions]
* Malonyl-CoA <=> Dodecanoyl-[acyl-carrier protein]. Malonyl-CoA + Acetyl-CoA <=> Dodecanoyl-[acyl-carrier protein] (R11671). Catalysed by 3-oxoacyl-[acyl-carrier protein] reductase: CFBP5507_25525; enoyl-[acyl-carrier protein] reductase I: fabI (CFBP5507_01965), fabI (CFBP5507_13675); [acyl-carrier-protein] S-malonyltransferase: fabD.
* L-Aspartate <=> Oxaloacetate. L-Aspartate + 2-Oxoglutarate <=> Oxaloacetate + L-Glutamate (R00355, EC 2.6.1.1). Catalysed by aspartate aminotransferase: CFBP5507_09725.
* Oxaloacetate <=> Phosphoenolpyruvate. ATP + Oxaloacetate <=> ADP + Phosphoenolpyruvate + CO2 (R00341, EC 4.1.1.49). Catalysed by phosphoenolpyruvate carboxykinase (ATP): CFBP5507_13140.
* Glycerone phosphate <=> sn-Glycerol 1-phosphate. sn-Glycerol 1-phosphate + NAD+ <=> Glycerone phosphate + NADH + H+ (R05679, EC 1.1.1.261). Catalysed by glycerol-1-phosphate dehydrogenase [NAD(P)+]: CFBP5507_25360.
* Glycerone phosphate <=> sn-Glycerol 1-phosphate. sn-Glycerol 1-phosphate + NADP+ <=> Glycerone phosphate + NADPH + H+ (R05680, EC 1.1.1.261). Catalysed by glycerol-1-phosphate dehydrogenase [NAD(P)+]: CFBP5507_25360.
* Pyruvate <=> Acetyl-CoA. Pyruvate + CoA + NAD+ <=> Acetyl-CoA + CO2 + NADH + H+ (R00209, EC 1.2.1.104). Catalysed by pyruvate dehydrogenase E1 component subunit alpha: pdhA (CFBP5507_05475); pyruvate dehydrogenase E1 component subunit beta: CFBP5507_05480; dihydrolipoyl dehydrogenase: lpdA; pyruvate dehydrogenase E2 component (dihydrolipoyllysine-residue acetyltransferase): CFBP5507_05485.
* Sinapyl alcohol <=> Syringyl lignin (R03919, EC 1.11.1.21). Catalysed by catalase-peroxidase: katG (CFBP5507_15900).
* L-Tyrosine <=> 3-(4-Hydroxyphenyl)pyruvate. L-Tyrosine + 2-Oxoglutarate <=> 3-(4-Hydroxyphenyl)pyruvate + L-Glutamate (R00734, EC 2.6.1.1). Catalysed by aspartate aminotransferase: CFBP5507_09725.
* Coniferyl alcohol <=> Guaiacyl lignin (R02596, EC 1.11.1.21). Catalysed by catalase-peroxidase: katG.
* 4-Coumaryl alcohol <=> p-Hydroxyphenyl lignin (R04007, EC 1.11.1.21). Catalysed by catalase-peroxidase: katG.
* Dimethylallyl diphosphate <=> tRNA containing 6-isopentenyladenosine. Dimethylallyl diphosphate + tRNA adenine <=> Diphosphate + tRNA containing 6-isopentenyladenosine (R01122, EC 2.5.1.75). Catalysed by tRNA dimethylallyltransferase: miaA (CFBP5507_08995).
* Dimethylallyl diphosphate <=> 1-Hydroxy-2-methyl-2-butenyl 4-diphosphate. Dimethylallyl diphosphate + 2 Oxidized ferredoxin + H2O <=> 1-Hydroxy-2-methyl-2-butenyl 4-diphosphate + 2 Reduced ferredoxin + 2 H+ (R08210, EC 1.17.7.4). Catalysed by 4-hydroxy-3-methylbut-2-en-1-yl diphosphate reductase: ispH.
* Menaquinone <=> Menaquinol. Menaquinone + H+ + NADH <=> Menaquinol + NAD+ (R02964, EC 1.6.5.2). Catalysed by NAD(P)H dehydrogenase (quinone): wrbA (CFBP5507_07255).
* (2S,3S)-2,3-Dihydro-2,3-dihydroxybenzoate <=> 2,3-Dihydroxybenzoate. (2S,3S)-2,3-Dihydro-2,3-dihydroxybenzoate + NAD+ <=> 2,3-Dihydroxybenzoate + NADH + H+ (R01505, EC 1.3.1.28). Catalysed by 2,3-dihydro-2,3-dihydroxybenzoate dehydrogenase: dhbA (CFBP5507_17130).
* Phylloquinol <=> Phylloquinone. Phylloquinone + NADH + H+ <=> Phylloquinol + NAD+ (R03816, EC 1.6.5.2). Catalysed by NAD(P)H dehydrogenase (quinone): wrbA.
* Diacetyl <=> (S)-Acetoin. Diacetyl + NADH + H+ <=> (S)-Acetoin + NAD+ (R09078, EC 1.1.1.304). Catalysed by meso-butanediol dehydrogenase / (S,S)-butanediol dehydrogenase / diacetyl reductase: CFBP5507_08420.
* 2-Oxoglutarate <=> Succinyl-CoA. 2-Oxoglutarate + CoA + NAD+ <=> Succinyl-CoA + CO2 + NADH + H+ (R08549, EC 1.2.1.105). Catalysed by 2-oxoglutarate dehydrogenase E1 component: CFBP5507_11945; dihydrolipoyl dehydrogenase: lpdA; 2-oxoglutarate dehydrogenase E2 component (dihydrolipoamide succinyltransferase): odhB (CFBP5507_11940).
* L-Glutamate <=> L-Glutamyl 5-phosphate. ATP + L-Glutamate <=> ADP + L-Glutamyl 5-phosphate (R00239, EC 2.7.2.11). Catalysed by glutamate 5-kinase: proB (CFBP5507_12695).
* L-Glutamate <=> N-Acetyl-L-glutamate. Acetyl-CoA + L-Glutamate <=> CoA + N-Acetyl-L-glutamate (R00259, EC 2.3.1.1). Catalysed by glutamate N-acetyltransferase / amino-acid N-acetyltransferase: argJ (CFBP5507_21375).
* N-Acetyl-L-glutamate <=> N-Acetyl-L-glutamate 5-phosphate. ATP + N-Acetyl-L-glutamate <=> ADP + N-Acetyl-L-glutamate 5-phosphate (R02649, EC 2.7.2.8). Catalysed by acetylglutamate kinase: argB (CFBP5507_00280).
* Uroporphyrinogen I <=> Coproporphyrinogen I. Uroporphyrinogen I <=> Coproporphyrinogen I + 4 CO2 (R04972, EC 4.1.1.37). Catalysed by uroporphyrinogen decarboxylase: hemE.
* 3-Phospho-D-glycerate <=> 3-Phospho-D-glyceroyl phosphate. ATP + 3-Phospho-D-glycerate <=> ADP + 3-Phospho-D-glyceroyl phosphate (R01512, EC 2.7.2.3). Catalysed by phosphoglycerate kinase: CFBP5507_20440.
* 3-Phospho-D-glycerate <=> 3-Phosphonooxypyruvate. 3-Phospho-D-glycerate + NAD+ <=> 3-Phosphonooxypyruvate + NADH + H+ (R01513, EC 1.1.1.95). Catalysed by D-3-phosphoglycerate dehydrogenase / 2-oxoglutarate reductase: serA (CFBP5507_20760).
* L-Serine <=> Pyruvate. L-Serine <=> Pyruvate + Ammonia (R00220, EC 4.3.1.17, 4.3.1.19). Catalysed by L-serine dehydratase: CFBP5507_07410; threonine dehydratase: CFBP5507_19165.
* L-Serine <=> O-Phospho-L-serine. O-Phospho-L-serine + H2O <=> L-Serine + Orthophosphate (R00582, EC 3.1.3.3). Catalysed by phosphoserine phosphatase: serB (CFBP5507_09000).
* O-Phospho-L-serine <=> 3-Phosphonooxypyruvate. O-Phospho-L-serine + 2-Oxoglutarate <=> 3-Phosphonooxypyruvate + L-Glutamate (R04173, EC 2.6.1.52). Catalysed by phosphoserine aminotransferase: CFBP5507_20755.
* L-Homocysteine <=> L-Methionine. 5-Methyltetrahydrofolate + L-Homocysteine <=> Tetrahydrofolate + L-Methionine (R00946, EC 2.1.1.13). Catalysed by 5-methyltetrahydrofolate--homocysteine methyltransferase: metH (CFBP5507_09530).
* 2-(2'-Methylthio)ethylmalic acid <=> 3-(2'-Methylthio)ethylmalic acid (R08620, EC 4.2.1.170). Catalysed by 3-isopropylmalate/(R)-2-methylmalate dehydratase large subunit: leuC.
* D-Glycerate <=> 2-Phospho-D-glycerate. D-Glycerate + ATP <=> 2-Phospho-D-glycerate + ADP (R08572, EC 2.7.1.165). Catalysed by glycerate 2-kinase: CFBP5507_22820.
* 2-Phospho-D-glycerate <=> Phosphoenolpyruvate. 2-Phospho-D-glycerate <=> Phosphoenolpyruvate + H2O (R00658, EC 4.2.1.11). Catalysed by enolase 1/2/3: eno (CFBP5507_05465).
* 2-Phospho-D-glycerate <=> 3-Phospho-D-glycerate (R01518, EC 5.4.2.11, 5.4.2.12). Catalysed by 2,3-bisphosphoglycerate-independent phosphoglycerate mutase: gpmI (CFBP5507_21605); 2,3-bisphosphoglycerate-dependent phosphoglycerate mutase: CFBP5507_10455.
* Ammonia <=> L-Glutamine. L-Glutamine + H2O <=> L-Glutamate + Ammonia (R00256, EC 3.5.1.2, 6.3.5.5). Catalysed by glutaminase: CFBP5507_08205; carbamoyl-phosphate synthase large subunit: carB; carbamoyl-phosphate synthase small subunit: carA; phosphoribosylformylglycinamidine synthase subunit PurQ / glutaminase: purQ (CFBP5507_08135).
* L-Proline <=> (S)-1-Pyrroline-5-carboxylate. L-Proline + NAD+ <=> (S)-1-Pyrroline-5-carboxylate + NADH + H+ (R01248, EC 1.5.1.2). Catalysed by pyrroline-5-carboxylate reductase: proC (CFBP5507_09780).
* L-Proline <=> (S)-1-Pyrroline-5-carboxylate. L-Proline + NADP+ <=> (S)-1-Pyrroline-5-carboxylate + NADPH + H+ (R01251, EC 1.5.1.2). Catalysed by pyrroline-5-carboxylate reductase: proC.
* L-Proline <=> (S)-1-Pyrroline-5-carboxylate. L-Proline + Quinone <=> (S)-1-Pyrroline-5-carboxylate + Hydroquinone (R01253, EC 1.5.5.2). Catalysed by RHH-type transcriptional regulator, proline utilization regulon repressor / proline dehydrogenase / delta 1-pyrroline-5-carboxylate dehydrogenase: putA (CFBP5507_18225).
* ATP + Glycerol <=> ADP + sn-Glycerol 3-phosphate (R00847, EC 2.7.1.30). Catalysed by glycerol kinase: glpK (CFBP5507_19515).
* Links D-Glyceraldehyde and D-Glycerate. D-Glyceraldehyde + NAD+ + H2O <=> D-Glycerate + NADH + H+ (R01752, EC 1.2.1.3). Catalysed by aldehyde dehydrogenase (NAD+): CFBP5507_19175, CFBP5507_21760, CFBP5507_23685, CFBP5507_24185.
* CDP-diacylglycerol <=> Phosphatidylserine. CDP-diacylglycerol + L-Serine <=> CMP + Phosphatidylserine (R01800, EC 2.7.8.8). Catalysed by CDP-diacylglycerol---serine O-phosphatidyltransferase: pssA (CFBP5507_03460).
* Phosphatidylserine <=> Phosphatidylethanolamine. Phosphatidylserine <=> Phosphatidylethanolamine + CO2 (R02055, EC 4.1.1.65). Catalysed by phosphatidylserine decarboxylase: CFBP5507_03465.
* CDP-diacylglycerol <=> Phosphatidylcholine. CDP-diacylglycerol + Choline <=> CMP + Phosphatidylcholine (R05794, EC 2.7.8.24). Catalysed by phosphatidylcholine synthase: pcs (CFBP5507_07585).
* Phosphatidylethanolamine <=> Phosphatidyl-N-methylethanolamine. S-Adenosyl-L-methionine + Phosphatidylethanolamine <=> S-Adenosyl-L-homocysteine + Phosphatidyl-N-methylethanolamine (R02056, EC 2.1.1.17). Catalysed by phosphatidylethanolamine/phosphatidyl-N-methylethanolamine N-methyltransferase: CFBP5507_14440.
* Phosphatidyl-N-methylethanolamine <=> Phosphatidyl-N-dimethylethanolamine. S-Adenosyl-L-methionine + Phosphatidyl-N-methylethanolamine <=> S-Adenosyl-L-homocysteine + Phosphatidyl-N-dimethylethanolamine (R03424, EC 2.1.1.71). Catalysed by phosphatidylethanolamine/phosphatidyl-N-methylethanolamine N-methyltransferase: CFBP5507_14440.
* Phosphatidyl-N-dimethylethanolamine <=> Phosphatidylcholine. S-Adenosyl-L-methionine + Phosphatidyl-N-dimethylethanolamine <=> S-Adenosyl-L-homocysteine + Phosphatidylcholine (R01320, EC 2.1.1.71). Catalysed by phosphatidylethanolamine/phosphatidyl-N-methylethanolamine N-methyltransferase: CFBP5507_14440.
* ADP <=> ATP. ATP + NDP <=> ADP + Nucleoside triphosphate (R00331, EC 2.7.4.6). Catalysed by nucleoside-diphosphate kinase: ndk (CFBP5507_03725).
* N-Acetyl-L-glutamate 5-semialdehyde <=> N-Acetyl-L-glutamate 5-phosphate. N-Acetyl-L-glutamate 5-semialdehyde + Orthophosphate + NADP+ <=> N-Acetyl-L-glutamate 5-phosphate + NADPH + H+ (R03443, EC 1.2.1.38). Catalysed by N-acetyl-gamma-glutamyl-phosphate reductase: argC (CFBP5507_04645).
* L-Ornithine <=> Putrescine. L-Ornithine <=> Putrescine + CO2 (R00670, EC 4.1.1.17). Catalysed by ornithine decarboxylase: odc2 (CFBP5507_22980).
* sn-Glycerol 3-phosphate <=> 1-Acyl-sn-glycerol 3-phosphate. Acyl phosphate + sn-Glycerol 3-phosphate <=> 1-Acyl-sn-glycerol 3-phosphate + Orthophosphate (R12241, EC 2.3.1.275). Catalysed by acyl phosphate:glycerol-3-phosphate acyltransferase: plsY (CFBP5507_04930).
* D-Ribulose 5-phosphate <=> D-Xylulose 5-phosphate (R01529, EC 5.1.3.1). Catalysed by ribulose-phosphate 3-epimerase: rpe (CFBP5507_08105).
* 2-Polyprenyl-6-methoxy-1,4-benzoquinone <=> 2-Polyprenyl-3-methyl-6-methoxy-1,4-benzoquinone. 2-Polyprenyl-6-methoxy-1,4-benzoquinone + S-Adenosyl-L-methionine <=> 2-Polyprenyl-3-methyl-6-methoxy-1,4-benzoquinone + S-Adenosyl-L-homocysteine (R08774). Catalysed by demethylmenaquinone methyltransferase / 2-methoxy-6-polyprenyl-1,4-benzoquinol methylase: ubiE.
* D-Fructose 1,6-bisphosphate <=> Glycerone phosphate + D-Glyceraldehyde 3-phosphate (R01068, EC 4.1.2.13). Catalysed by fructose-bisphosphate aldolase, class I: CFBP5507_20435; fructose-bisphosphate aldolase, class II: fba (CFBP5507_25060).
* D-Glyceraldehyde 3-phosphate <=> Glycerone phosphate (R01015, EC 5.3.1.1). Catalysed by triosephosphate isomerase (TIM): tpiA (CFBP5507_06780).
* D-Glyceraldehyde 3-phosphate <=> 3-Phospho-D-glyceroyl phosphate. D-Glyceraldehyde 3-phosphate + Orthophosphate + NAD+ <=> 3-Phospho-D-glyceroyl phosphate + NADH + H+ (R01061, EC 1.2.1.12). Catalysed by glyceraldehyde 3-phosphate dehydrogenase (phosphorylating): gap (CFBP5507_20455).
* D-Ribose 5-phosphate <=> D-Ribulose 5-phosphate (R01056, EC 5.3.1.6). Catalysed by ribose 5-phosphate isomerase A: rpiA (CFBP5507_06735).
* D-Glyceraldehyde 3-phosphate + Sedoheptulose 7-phosphate <=> D-Erythrose 4-phosphate + D-Fructose 6-phosphate. Sedoheptulose 7-phosphate + D-Glyceraldehyde 3-phosphate <=> D-Erythrose 4-phosphate + D-Fructose 6-phosphate (R08575, EC 2.2.1.2). Catalysed by transaldolase: tal (CFBP5507_22140).
* D-Fructose 6-phosphate <=> D-Fructose 1,6-bisphosphate. D-Fructose 1,6-bisphosphate + H2O <=> D-Fructose 6-phosphate + Orthophosphate (R00762, EC 3.1.3.11). Catalysed by fructose-1,6-bisphosphatase I: CFBP5507_25065.
* 2-Oxoadipate <=> Glutaryl-CoA. 2-Oxoadipate + CoA + NAD+ <=> Glutaryl-CoA + CO2 + NADH + H+ (R01933, EC 1.2.1.-). Catalysed by dihydrolipoyl dehydrogenase: lpdA; 2-oxoglutarate dehydrogenase E2 component (dihydrolipoamide succinyltransferase): odhB.
* Indole <=> L-Tryptophan. L-Serine + Indole <=> L-Tryptophan + H2O (R00674, EC 4.2.1.20). Catalysed by tryptophan synthase alpha chain: trpA; tryptophan synthase beta chain: trpB.
* L-Arginine <=> Urea + L-Ornithine. L-Arginine + H2O <=> L-Ornithine + Urea (R00551, EC 3.5.3.1). Catalysed by arginase: rocF (CFBP5507_18920), rocF (CFBP5507_27350).
* Agmatine <=> Putrescine. Agmatine + H2O <=> Putrescine + Urea (R01157, EC 3.5.3.11). Catalysed by agmatinase: speB (CFBP5507_04650).
* Propanoyl-CoA <=> (S)-Methylmalonyl-CoA. ATP + Propanoyl-CoA + HCO3- <=> ADP + Orthophosphate + (S)-Methylmalonyl-CoA (R01859, EC 6.4.1.3). Catalysed by propionyl-CoA carboxylase alpha subunit: CFBP5507_21095; propionyl-CoA carboxylase beta subunit: CFBP5507_21080; acetyl-CoA/propionyl-CoA/long-chain acyl-CoA carboxylase, biotin carboxylase, biotin carboxyl carrier protein: CFBP5507_19400.
* Isocitrate <=> Oxalosuccinate. Isocitrate + NADP+ <=> Oxalosuccinate + NADPH + H+ (R01899, EC 1.1.1.42). Catalysed by isocitrate dehydrogenase: CFBP5507_08260.
* Oxalosuccinate <=> 2-Oxoglutarate. Oxalosuccinate <=> 2-Oxoglutarate + CO2 (R00268, EC 1.1.1.42). Catalysed by isocitrate dehydrogenase: CFBP5507_08260.
* (S)-Malate <=> Oxaloacetate. (S)-Malate + Quinone <=> Oxaloacetate + Hydroquinone (R00361, EC 1.1.5.4). Catalysed by malate dehydrogenase (quinone): mqo (CFBP5507_02225).
* (S)-Malate <=> Fumarate. (S)-Malate <=> Fumarate + H2O (R01082, EC 4.2.1.2). Catalysed by fumarate hydratase, class II: fumC (CFBP5507_06760).
* D-Glucose 1-phosphate <=> alpha-D-Glucose 6-phosphate (R00959, EC 5.4.2.2). Catalysed by phosphoglucomutase: CFBP5507_18605.
* alpha-D-Glucose 6-phosphate <=> beta-D-Glucose 6-phosphate (R02739, EC 5.3.1.9). Catalysed by glucose-6-phosphate isomerase: pgi (CFBP5507_00390).
* beta-D-Glucose 6-phosphate <=> D-Glucono-1,5-lactone 6-phosphate. beta-D-Glucose 6-phosphate + NADP+ <=> D-Glucono-1,5-lactone 6-phosphate + NADPH + H+ (R02736, EC 1.1.1.363, 1.1.1.49). Catalysed by glucose-6-phosphate 1-dehydrogenase: zwf (CFBP5507_01220).
* D-Glucono-1,5-lactone 6-phosphate <=> 6-Phospho-D-gluconate. D-Glucono-1,5-lactone 6-phosphate + H2O <=> 6-Phospho-D-gluconate (R02035, EC 3.1.1.31). Catalysed by 6-phosphogluconolactonase: pgl (CFBP5507_01215).
* 6-Phospho-D-gluconate <=> D-Ribulose 5-phosphate. 6-Phospho-D-gluconate + NADP+ <=> D-Ribulose 5-phosphate + CO2 + NADPH + H+ (R01528, EC 1.1.1.44). Catalysed by 6-phosphogluconate dehydrogenase: gndA (CFBP5507_06365), gnd (CFBP5507_15195).
* 6-Phospho-D-gluconate <=> D-Ribulose 5-phosphate. 6-Phospho-D-gluconate + NAD+ <=> D-Ribulose 5-phosphate + CO2 + NADH + H+ (R10221, EC 1.1.1.343). Catalysed by 6-phosphogluconate dehydrogenase: gndA, gnd.
* beta-D-Glucose 6-phosphate <=> D-Glucono-1,5-lactone 6-phosphate. beta-D-Glucose 6-phosphate + NAD+ <=> D-Glucono-1,5-lactone 6-phosphate + NADH + H+ (R10907, EC 1.1.1.363). Catalysed by glucose-6-phosphate 1-dehydrogenase: zwf.
* alpha-D-Glucose 6-phosphate <=> beta-D-Fructose 6-phosphate (R02740, EC 5.3.1.9). Catalysed by glucose-6-phosphate isomerase: pgi.
* alpha-D-Glucose 6-phosphate <=> D-Fructose 6-phosphate (R13199, EC 5.3.1.9). Catalysed by glucose-6-phosphate isomerase: pgi.
* D-Glucose 1-phosphate <=> D-Glucose 6-phosphate (R08639, EC 5.4.2.2). Catalysed by phosphoglucomutase: CFBP5507_18605.
* D-Glucose 6-phosphate <=> D-Glucose. ATP + D-Glucose <=> ADP + D-Glucose 6-phosphate (R00299, EC 2.7.1.2). Catalysed by glucokinase: CFBP5507_13840.
* D-Glucose 6-phosphate <=> D-Fructose 6-phosphate (R00771, EC 5.3.1.9). Catalysed by glucose-6-phosphate isomerase: pgi.
* 1D-myo-Inositol 3-phosphate <=> myo-Inositol. 1D-myo-Inositol 3-phosphate + H2O <=> myo-Inositol + Orthophosphate (R01187, EC 3.1.3.25). Catalysed by myo-inositol-1(or 4)-monophosphatase: CFBP5507_01665, CFBP5507_15430, CFBP5507_17455, CFBP5507_20330, CFBP5507_27035.
* myo-Inositol <=> 2,4,6/3,5-Pentahydroxycyclohexanone. myo-Inositol + NAD+ <=> 2,4,6/3,5-Pentahydroxycyclohexanone + NADH + H+ (R01183, EC 1.1.1.18). Catalysed by myo-inositol 2-dehydrogenase / D-chiro-inositol 1-dehydrogenase: CFBP5507_16605, iolG (CFBP5507_18905).
* Starch <=> D-Glucose 1-phosphate. Starch + Orthophosphate <=> Amylose + D-Glucose 1-phosphate (R02111, EC 2.4.1.1). Catalysed by glycogen phosphorylase: CFBP5507_18585.
* Starch <=> Maltose + Dextrin. Starch <=> Dextrin + Maltose (R02112, EC 3.2.1.1). Catalysed by alpha-amylase: amyA (CFBP5507_19395).
* Maltodextrin <=> Maltose. Maltodextrin + H2O <=> Maltose (R11262, EC 3.2.1.1). Catalysed by alpha-amylase: amyA.
* L-Homoserine <=> O-Succinyl-L-homoserine. Succinyl-CoA + L-Homoserine <=> CoA + O-Succinyl-L-homoserine (R01777, EC 2.3.1.46). Catalysed by homoserine O-succinyltransferase/O-acetyltransferase: metA (CFBP5507_12385).
* Succinate <=> Succinyl-CoA. ATP + Succinate + CoA <=> ADP + Orthophosphate + Succinyl-CoA (R00405, EC 6.2.1.5). Catalysed by succinyl-CoA synthetase alpha subunit: sucD (CFBP5507_11950); succinyl-CoA synthetase beta subunit: sucC (CFBP5507_11955).
* Succinate <=> Fumarate. Quinone + Succinate <=> Hydroquinone + Fumarate (R02164, EC 1.3.5.1). Catalysed by succinate dehydrogenase flavoprotein subunit: sdhA (CFBP5507_11985); succinate dehydrogenase iron-sulfur subunit: CFBP5507_11975; succinate dehydrogenase cytochrome b subunit: sdhC (CFBP5507_11995); succinate dehydrogenase membrane anchor subunit: sdhD (CFBP5507_11990).
* Succinate <=> Succinyl-CoA. Succinyl-CoA + Acetate <=> Acetyl-CoA + Succinate (R10343, EC 2.8.3.18). Catalysed by succinyl-CoA:acetate CoA-transferase: CFBP5507_00350.
* L-Threonine <=> Glycine. L-Threonine <=> Glycine + Acetaldehyde (R00751, EC 4.1.2.48). Catalysed by threonine aldolase: CFBP5507_20150.
* L-Threonine <=> 2-Oxobutanoate. L-Threonine <=> 2-Oxobutanoate + Ammonia (R00996, EC 4.3.1.19). Catalysed by threonine dehydratase: CFBP5507_19165.
* Fe-coproporphyrin III <=> Coproporphyrin III. Fe-coproporphyrin III + 2 H+ <=> Coproporphyrin III + Fe2+ (R11329, EC 4.99.1.9). Catalysed by protoporphyrin/coproporphyrin ferrochelatase: hemH.
* IMP <=> 1-(5'-Phosphoribosyl)-5-formamido-4-imidazolecarboxamide. IMP + H2O <=> 1-(5'-Phosphoribosyl)-5-formamido-4-imidazolecarboxamide (R01127, EC 3.5.4.10). Catalysed by phosphoribosylaminoimidazolecarboxamide formyltransferase / IMP cyclohydrolase: purH (CFBP5507_12910).
* IMP <=> Xanthosine 5'-phosphate. IMP + NAD+ + H2O <=> Xanthosine 5'-phosphate + NADH + H+ (R01130, EC 1.1.1.205). Catalysed by IMP dehydrogenase: guaB (CFBP5507_01325).
* Xanthosine 5'-phosphate <=> Xanthine. Xanthosine 5'-phosphate + Diphosphate <=> Xanthine + 5-Phospho-alpha-D-ribose 1-diphosphate (R02142, EC 2.4.2.22, 2.4.2.8). Catalysed by hypoxanthine phosphoribosyltransferase: hpt (CFBP5507_20985); xanthine phosphoribosyltransferase: gpt (CFBP5507_07270).
* Xanthosine 5'-phosphate <=> Xanthosine. Xanthosine 5'-phosphate + H2O <=> Xanthosine + Orthophosphate (R02719, EC 3.1.3.5). Catalysed by 5'/3'-nucleotidase: surE (CFBP5507_07140).
* Sulfate <=> Adenylyl sulfate. ATP + Sulfate <=> Diphosphate + Adenylyl sulfate (R00529, EC 2.7.7.4). Catalysed by sulfate adenylyltransferase subunit 1: cysN (CFBP5507_02240); sulfate adenylyltransferase subunit 2: cysD (CFBP5507_02245).
* N-Acetylornithine <=> L-Ornithine. N-Acetylornithine + H2O <=> Acetate + L-Ornithine (R00669, EC 3.5.1.16). Catalysed by acetylornithine deacetylase: argE (CFBP5507_21775).
* Ethanol <=> Acetaldehyde. Ethanol + NADP+ <=> Acetaldehyde + NADPH + H+ (R00746, EC 1.1.1.2). Catalysed by alcohol dehydrogenase (NADP+): CFBP5507_06495, CFBP5507_08900, CFBP5507_25165.
* Ethanol <=> Acetaldehyde. Ethanol + NAD+ <=> Acetaldehyde + NADH + H+ (R00754, EC 1.1.1.1). Catalysed by alcohol dehydrogenase: CFBP5507_06650, CFBP5507_09510, CFBP5507_25230; S-(hydroxymethyl)glutathione dehydrogenase / alcohol dehydrogenase: CFBP5507_06995; alcohol dehydrogenase, propanol-preferring: adhP (CFBP5507_01335).
* 5-Phosphoribosylamine <=> 5-Phospho-alpha-D-ribose 1-diphosphate. 5-Phosphoribosylamine + Diphosphate + L-Glutamate <=> L-Glutamine + 5-Phospho-alpha-D-ribose 1-diphosphate + H2O (R01072, EC 2.4.2.14). Catalysed by amidophosphoribosyltransferase: purF (CFBP5507_03525).
* Butanoyl-CoA <=> Crotonoyl-CoA. Butanoyl-CoA + FAD <=> FADH2 + Crotonoyl-CoA (R01175, EC 1.3.8.1). Catalysed by butyryl-CoA dehydrogenase: CFBP5507_21585.
* alpha-D-Glucose <=> beta-D-Glucose (R01602, EC 5.1.3.3). Catalysed by aldose 1-epimerase: CFBP5507_12390, CFBP5507_15465, CFBP5507_18565.
* beta-D-Glucose <=> beta-D-Glucose 6-phosphate. ATP + beta-D-Glucose <=> ADP + beta-D-Glucose 6-phosphate (R01600, EC 2.7.1.2). Catalysed by glucokinase: CFBP5507_13840.
* Apo-[acyl-carrier protein] <=> Acyl-carrier protein. CoA + Apo-[acyl-carrier protein] <=> Adenosine 3',5'-bisphosphate + Acyl-carrier protein (R01625, EC 2.7.8.7). Catalysed by holo-[acyl-carrier protein] synthase: acpS (CFBP5507_03315).
* alpha-D-Glucose <=> alpha-D-Glucose 6-phosphate. ATP + alpha-D-Glucose <=> ADP + alpha-D-Glucose 6-phosphate (R01786, EC 2.7.1.2). Catalysed by glucokinase: CFBP5507_13840.
* N-Acetylornithine <=> N-Acetyl-L-glutamate 5-semialdehyde. N-Acetylornithine + 2-Oxoglutarate <=> N-Acetyl-L-glutamate 5-semialdehyde + L-Glutamate (R02283, EC 2.6.1.11). Catalysed by acetylornithine/N-succinyldiaminopimelate aminotransferase: CFBP5507_00545.
* Prunasin <=> Mandelonitrile. Prunasin + H2O <=> Mandelonitrile + D-Glucose (R02558, EC 3.2.1.21). Catalysed by beta-glucosidase: CFBP5507_16900.
* (R,R)-Butane-2,3-diol <=> (R)-Acetoin. (R,R)-Butane-2,3-diol + NAD+ <=> (R)-Acetoin + NADH + H+ (R02946, EC 1.1.1.4). Catalysed by (R,R)-butanediol dehydrogenase / meso-butanediol dehydrogenase / diacetyl reductase: CFBP5507_15335; meso-butanediol dehydrogenase / (S,S)-butanediol dehydrogenase / diacetyl reductase: CFBP5507_08420.
* Prunasin <=> Amygdalin. Prunasin + D-Glucose <=> Amygdalin + H2O (R02985, EC 3.2.1.21). Catalysed by beta-glucosidase: CFBP5507_16900.
* (S)-2-Methylbutanoyl-CoA <=> 2-Methylbut-2-enoyl-CoA. (S)-2-Methylbutanoyl-CoA + Acceptor <=> 2-Methylbut-2-enoyl-CoA + Reduced acceptor (R03172, EC 1.3.8.1). Catalysed by butyryl-CoA dehydrogenase: CFBP5507_21585.
* Links (S)-2-Methylbutanoyl-CoA and CoA. (S)-2-Methylbutanoyl-CoA + Enzyme N6-(dihydrolipoyl)lysine <=> CoA + [Dihydrolipoyllysine-residue (2-methylpropanoyl)transferase] S-(2-methylbutanoyl)dihydrolipoyllysine (R03174, EC 2.3.1.168). Catalysed by 2-oxoisovalerate dehydrogenase E2 component (dihydrolipoyl transacylase): CFBP5507_21600.
* (S,S)-Butane-2,3-diol <=> (S)-Acetoin. (S,S)-Butane-2,3-diol + NAD+ <=> (S)-Acetoin + NADH + H+ (R03707, EC 1.1.1.76). Catalysed by meso-butanediol dehydrogenase / (S,S)-butanediol dehydrogenase / diacetyl reductase: CFBP5507_08420.
* 5-Phosphoribosylamine <=> 5'-Phosphoribosylglycinamide. ATP + 5-Phosphoribosylamine + Glycine <=> ADP + Orthophosphate + 5'-Phosphoribosylglycinamide (R04144, EC 6.3.4.13). Catalysed by phosphoribosylamine---glycine ligase: purD (CFBP5507_01425).
* 5'-Phosphoribosylglycinamide <=> 5'-Phosphoribosyl-N-formylglycinamide. 10-Formyltetrahydrofolate + 5'-Phosphoribosylglycinamide <=> Tetrahydrofolate + 5'-Phosphoribosyl-N-formylglycinamide (R04325, EC 2.1.2.2). Catalysed by phosphoribosylglycinamide formyltransferase 1: purN (CFBP5507_03815).
* 5'-Phosphoribosyl-N-formylglycinamide <=> 2-(Formamido)-N1-(5'-phosphoribosyl)acetamidine. ATP + 5'-Phosphoribosyl-N-formylglycinamide + L-Glutamine + H2O <=> ADP + Orthophosphate + 2-(Formamido)-N1-(5'-phosphoribosyl)acetamidine + L-Glutamate (R04463, EC 6.3.5.3). Catalysed by phosphoribosylformylglycinamidine synthase subunit PurS: purS (CFBP5507_08130); phosphoribosylformylglycinamidine synthase subunit PurQ / glutaminase: purQ; phosphoribosylformylglycinamidine synthase subunit PurL: purL (CFBP5507_08160).
* 2-(Formamido)-N1-(5'-phosphoribosyl)acetamidine <=> Aminoimidazole ribotide. ATP + 2-(Formamido)-N1-(5'-phosphoribosyl)acetamidine <=> ADP + Orthophosphate + Aminoimidazole ribotide (R04208, EC 6.3.3.1). Catalysed by phosphoribosylformylglycinamidine cyclo-ligase: purM (CFBP5507_03820).
* 5-Carboxyamino-1-(5-phospho-D-ribosyl)imidazole <=> 1-(5-Phospho-D-ribosyl)-5-amino-4-imidazolecarboxylate (R07405, EC 5.4.99.18). Catalysed by 5-(carboxyamino)imidazole ribonucleotide mutase: purE (CFBP5507_20300).
* 1-(5'-Phosphoribosyl)-5-amino-4-(N-succinocarboxamide)-imidazole <=> 1-(5'-Phosphoribosyl)-5-amino-4-imidazolecarboxamide. 1-(5'-Phosphoribosyl)-5-amino-4-(N-succinocarboxamide)-imidazole <=> Fumarate + 1-(5'-Phosphoribosyl)-5-amino-4-imidazolecarboxamide (R04559, EC 4.3.2.2). Catalysed by adenylosuccinate lyase: purB (CFBP5507_08115).
* 1-(5'-Phosphoribosyl)-5-amino-4-imidazolecarboxamide <=> 1-(5'-Phosphoribosyl)-5-formamido-4-imidazolecarboxamide. 10-Formyltetrahydrofolate + 1-(5'-Phosphoribosyl)-5-amino-4-imidazolecarboxamide <=> Tetrahydrofolate + 1-(5'-Phosphoribosyl)-5-formamido-4-imidazolecarboxamide (R04560, EC 2.1.2.3). Catalysed by phosphoribosylaminoimidazolecarboxamide formyltransferase / IMP cyclohydrolase: purH.
* 2-Octaprenyl-6-methoxy-1,4-benzoquinone <=> 2-Octaprenyl-3-methyl-6-methoxy-1,4-benzoquinone. 2-Octaprenyl-6-methoxy-1,4-benzoquinone + S-Adenosyl-L-methionine <=> 2-Octaprenyl-3-methyl-6-methoxy-1,4-benzoquinone + S-Adenosyl-L-homocysteine (R04990). Catalysed by demethylmenaquinone methyltransferase / 2-methoxy-6-polyprenyl-1,4-benzoquinol methylase: ubiE.
* 2-Octaprenyl-3-methyl-5-hydroxy-6-methoxy-1,4-benzoquinone <=> Ubiquinone-8. 2-Octaprenyl-3-methyl-5-hydroxy-6-methoxy-1,4-benzoquinone + S-Adenosyl-L-methionine <=> Ubiquinone-8 + S-Adenosyl-L-homocysteine (R05614, EC 2.1.1.64). Catalysed by 2-polyprenyl-6-hydroxyphenyl methylase / 3-demethylubiquinone-9 3-methyltransferase: ubiG.
* meso-2,3-Butanediol <=> (S)-Acetoin. meso-2,3-Butanediol + NAD+ <=> (S)-Acetoin + NADH + H+ (R10504, EC 1.1.1.-). Catalysed by (R,R)-butanediol dehydrogenase / meso-butanediol dehydrogenase / diacetyl reductase: CFBP5507_15335.
* meso-2,3-Butanediol <=> (R)-Acetoin. meso-2,3-Butanediol + NAD+ <=> (R)-Acetoin + NADH + H+ (R10505, EC 1.1.1.-). Catalysed by meso-butanediol dehydrogenase / (S,S)-butanediol dehydrogenase / diacetyl reductase: CFBP5507_08420.
* Very-long-chain acyl-CoA <=> Very-long-chain alpha-carboxyacyl-CoA. ATP + Very-long-chain acyl-CoA + HCO3- <=> ADP + Orthophosphate + Very-long-chain alpha-carboxyacyl-CoA (R13256, EC 6.4.1.-). Catalysed by acetyl-CoA/propionyl-CoA/long-chain acyl-CoA carboxylase, biotin carboxylase, biotin carboxyl carrier protein: CFBP5507_19400.
* UDP-glucose <=> D-Glucose 1-phosphate. UTP + D-Glucose 1-phosphate <=> Diphosphate + UDP-glucose (R00289, EC 2.7.7.9). Catalysed by UTP--glucose-1-phosphate uridylyltransferase: CFBP5507_18720, galU (CFBP5507_20185).
* Sucrose <=> D-Fructose. Sucrose + H2O <=> D-Fructose + D-Glucose (R00801, EC 3.2.1.20, 3.2.1.26). Catalysed by alpha-glucosidase: CFBP5507_01180, CFBP5507_10215; beta-fructofuranosidase: CFBP5507_02845.
* Prephytoene diphosphate <=> all-trans-Phytoene + Diphosphate (R07270, EC 2.5.1.32). Catalysed by 15-cis-phytoene synthase: CFBP5507_06510.
* Enzyme N6-(dihydrolipoyl)lysine + NAD+ <=> Enzyme N6-(lipoyl)lysine + NADH + H+ (R07618, EC 1.8.1.4). Catalysed by dihydrolipoyl dehydrogenase: lpdA.

[Other genes on the map]
* ppdK (CFBP5507_02185): pyruvate, phosphate dikinase [K01006; EC 2.7.9.1]
* plsX (CFBP5507_04015): phosphate acyltransferase [K03621; EC 2.3.1.274]

This pathway is Biosynthesis of secondary metabolites - Agrobacterium salinitolerans.
KEGG pathway asal01110

[Modules complete in this genome]
* Valine/isoleucine biosynthesis, pyruvate => valine / 2-oxobutanoate => isoleucine (M00019)
* Cysteine biosynthesis, serine => cysteine (M00021)
* Shikimate pathway, phosphoenolpyruvate + erythrose-4P => chorismate (M00022)
* Tryptophan biosynthesis, chorismate => tryptophan (M00023)
* Histidine biosynthesis, PRPP => histidine (M00026)
* Glyoxylate cycle (M00012)
* Leucine biosynthesis, 2-oxoisovalerate => 2-oxoisocaproate (M00432)
* dTDP-L-Rha biosynthesis, Glc-1P => dTDP-L-Rha (M00793)
